BiGGr 562_58369: Nitrogen Metabolism
Organism: Escherichia coli (genome 562.58369)
17 reactions and 19 genes.
The model file names no subsystems; reactions are grouped by the subsystem or pathway that their identifiers have in BiGG, VMH, KEGG or MetaCyc, so a group may be only a fragment of its pathway.

1. allantoinase, EC 3.5.2.5
   1-(5-hydroxy-2-oxo-2,3-dihydroimidazol-4-yl)urea + water => allantoate + hydron  (cytosol)
   Genes: BOGFCJGL_04748

2. Allantoate amidinohydrolase
   allantoate + water + 2 hydron => carbon dioxide + ammonium + (S)-2-ureidoglycine zwitterion  (cytosol)
   Genes: BOGFCJGL_04752

3. ureidoglycine aminohydrolase
   water + (S)-2-ureidoglycine zwitterion => ammonium + (-)-ureidoglycolate  (cytosol)
   Genes: BOGFCJGL_04751

4. Ureidoglycolate hydrolase, EC 3.5.1.116, 3.5.3.19
   water + 2 hydron + (-)-ureidoglycolate => carbon dioxide + glyoxylate + 2 ammonium  (cytosol)
   Genes: BOGFCJGL_04742

5. Cyanate aminohydrolase, EC 4.2.1.104
   cyanate + hydrogencarbonate + 3 hydron => 2 carbon dioxide + ammonium  (cytosol)
   Genes: BOGFCJGL_04576

6. Carbamate kinase, EC 2.7.2.2
   ATP(4-) + carbon dioxide + ammonium <=> ADP(3-) + carbamoyl phosphate(2-) + 2 hydron  (cytosol)
   Genes: BOGFCJGL_04757

7. NADH:flavorubredoxin oxidoreductase, EC 1.7.1.14
   hydron + NADH(2-) + 2 nitric oxide => water + dinitrogen oxide + NAD(1-)  (cytosol)
   Genes: BOGFCJGL_01147 and BOGFCJGL_01148

8. Nitrate reductase (Ubiquinol-8)
   nitrate [periplasm] + ubiquinol-8 [cytosol] => water [periplasm] + nitrite [periplasm] + ubiquinone-8 [cytosol]
   Genes: BOGFCJGL_01687 and BOGFCJGL_01690 and BOGFCJGL_01688 and (BOGFCJGL_01686 and BOGFCJGL_01689)

9. Nitrite Reductase (Menaquinole-8, periplasm)
   2 hydron [periplasm] + 3 menaquinol-8 [cytosol] + nitrite [periplasm] => 2 water [periplasm] + 3 menaquinone-8 [cytosol] + ammonium [periplasm]
   Genes: BOGFCJGL_03759 and BOGFCJGL_03760 and BOGFCJGL_03761 and BOGFCJGL_03762

10. Nitrite Reductase (Ubiquinole-8, periplasm)
   2 hydron [periplasm] + nitrite [periplasm] + 3 ubiquinol-8 [cytosol] => 2 water [periplasm] + ammonium [periplasm] + 3 ubiquinone-8 [cytosol]
   Genes: BOGFCJGL_03759 and BOGFCJGL_03760 and BOGFCJGL_03761 and BOGFCJGL_03762

11. Nitrate reductase (Menaquinol-8) (periplasm)
   menaquinol-8 [cytosol] + nitrate [periplasm] => water [periplasm] + menaquinone-8 [cytosol] + nitrite [periplasm]
   Genes: (BOGFCJGL_01686 and BOGFCJGL_01689) and BOGFCJGL_01690

12. nitric oxide dioxygenase, EC 1.14.12.17
   NADPH(4-) + 2 nitric oxide + 2 dioxygen => hydron + NADP(3-) + 2 nitrate  (cytosol)
   Genes: BOGFCJGL_01302

13. nitric oxide dioxygenase, EC 1.14.12.17
   NADH(2-) + 2 nitric oxide + 2 dioxygen => hydron + NAD(1-) + 2 nitrate  (cytosol)
   Genes: BOGFCJGL_01302

14. 4-(2-Aminoethyl)-1,2-benzenediol:oxygen oxidoreductase(deaminating)(flavin-containing), EC 1.4.3.21, 1.4.3.4, 1.4.9.2
   dopaminium(1+) + water + dioxygen => 3,4-dihydroxyphenylacetaldehyde + hydrogen peroxide + ammonium  (periplasm)
   Genes: BOGFCJGL_02561

15. Tyramine:oxygen oxidoreductase(deaminating)(flavin-containing) (periplasm), EC 1.4.3.21, 1.4.3.22, 1.4.3.4
   water + dioxygen + tyraminium => (4-hydroxyphenyl)acetaldehyde + hydrogen peroxide + ammonium  (periplasm)
   Genes: BOGFCJGL_02561

16. Phenethylamine oxidase, EC 1.4.3.21, 1.4.3.22, 1.4.3.4
   water + dioxygen + 2-phenylethanaminium => hydrogen peroxide + ammonium + phenylacetaldehyde  (periplasm)
   Genes: BOGFCJGL_02561

17. oxamate transcarbamoylase, EC 2.1.3.5
   oxalurate + hydrogenphosphate => carbamoyl phosphate(2-) + oxamate  (cytosol)